Reactions with no subsystem in Pelagibacter sp. (strain IMCC9063) (part 4 of 4)
Subsystem of Path2Models BMID000000140211, a genome-scale metabolic model of Pelagibacter sp. (strain IMCC9063). It holds 543 reactions and 288 genes.

- H2O + a peptide <-> an L-amino acid + a peptide in the intracellular. MNXR61739_i (EC 3.4.11.1, 3.4.11.14, 3.4.11.16, 3.4.11.9, 3.4.16.5, 3.4.17.1, 3.4.17.18, 3.4.17.19), encoded by MetaCyc_GHAA_959_MONOMER or MetaCyc_GHAA_786_MONOMER.
- oligopeptide <-> a peptide in the intracellular. MNXR61783_i (EC 3.4.21.83, 3.4.24.16, 3.4.24.70), encoded by MetaCyc_GHAA_294_MONOMER.
- H2O + peptidoglycan <-> N-acetylmuramate + a peptide in the intracellular. MNXR61806_i (EC 3.4.24.32, 3.5.1.28), encoded by MetaCyc_GHAA_763_MONOMER.
- a cleaved type IV prepillin + a peptide <-> a type IV prepillin in the intracellular. MNXR61801_i (EC 3.4.23.43), encoded by MetaCyc_GHAA_236_MONOMER or MetaCyc_GHAA_237_MONOMER.
- H2O + a peptide with a leader sequence <-> a leader sequence + a peptide in the intracellular. MNXR61786_i (EC 3.4.21.89), encoded by MetaCyc_GHAA_1195_MONOMER.
- 2 Fe(2+) + 2 dioxygen <-> 2 Fe(3+) + 2 superoxide in the intracellular. MNXR22215_i, no gene assigned.
- H(+) + Fe(2+) + hydrogen peroxide <-> Fe(3+) + H2O + hydroxyl in the intracellular. MNXR62621_i, no gene assigned.
- H(+) + 8-oxo-dGTP <-> dGTP(3-) + hydroxyl in the intracellular. MNXR62372_i, no gene assigned.
- H(+) + 8-oxo-GTP <-> GTP + hydroxyl in the intracellular. MNXR62371_i, no gene assigned.
- 2 H2O + 4 ferricytochrome c <-> 4 a reduced c-type cytochrome + dioxygen in the intracellular. MNXR61914_i (EC 1.9.3.1), encoded by MetaCyc_GHAA_683_MONOMER or MetaCyc_GHAA_684_MONOMER or MetaCyc_GHAA_688_MONOMER or MetaCyc_GHAA_689_MONOMER or MetaCyc_GHAA_690_MONOMER or MetaCyc_GHAA_691_MONOMER or MetaCyc_GHAA_696_MONOMER.
- H(+) + 2-iminoacetate + hydrogen peroxide <-> glycine + dioxygen in the intracellular. MNXR22261_i (EC 1.4.3.19), no gene assigned.
- H2O + oxaloacetate + propanoyl-CoA <-> H(+) + CoA + (2S,3S)-2-methylcitrate(3-) in the intracellular. MNXR61478_i (EC 2.3.3.5), encoded by MetaCyc_GHAA_1311_MONOMER.
- (Z)-but-2-ene-1,2,3-tricarboxylate + H2O <-> (2S,3S)-2-methylcitrate(3-) in the intracellular. MNXR33677_i (EC 4.2.1.79), encoded by MetaCyc_GHAA_836_MONOMER or MetaCyc_GHAA_837_MONOMER.
- H2O + trans-2-methylaconitate <-> (2S,3S)-2-methylcitrate(3-) in the intracellular. MNXR34061_i (EC 4.2.1.117), encoded by MetaCyc_GHAA_836_MONOMER.
- CoA + 3-oxo-fatty acyl-CoA(4-) <-> acetyl-CoA(4-) + a 2,3,4-saturated fatty acyl CoA in the intracellular. MNXR61995_i (EC 2.3.1.16), encoded by MetaCyc_GHAA_906_MONOMER.
- an oxidized electron-transfer flavoprotein + a 2,3,4-saturated fatty acyl CoA <-> a reduced electron-transfer flavoprotein + a trans-2-enoyl-CoA in the intracellular. MNXR61857_i (EC 1.3.8.-), no gene assigned.
- an oxidized electron-transfer flavoprotein + 2-methylbutanoyl-CoA <-> a reduced electron-transfer flavoprotein + 2-methylbut-2-enoyl-CoA in the intracellular. MNXR36760_i (EC 1.3.8.5), no gene assigned.
- crotonoyl-CoA(4-) + a reduced electron-transfer flavoprotein <-> an oxidized electron-transfer flavoprotein + butanoyl-CoA in the intracellular. MNXR20180_i (EC 1.3.8.1), no gene assigned.
- a cis-3-enoyl-CoA <-> a trans-2-enoyl-CoA in the intracellular. MNXR20332_i (EC 5.3.3.8), encoded by MetaCyc_GHAA_1329_MONOMER.
- H2O + 3-[(3aS,4S,5R,7aS)-5-hydroxy-7a-methyl-1-oxo-octahydro-1H-inden-4-yl]-3-oxopropanoyl-CoA <-> H(+) + 3-[(3aS,4S,5R,7aS)-5-hydroxy-7a-methyl-1-oxo-octahydro-1H-indene-4-carboxylate + acetyl-CoA(4-) in the intracellular. MNXR22346_i (EC 3.1.2.-), no gene assigned.
- H(+) + CoA + dTDP-4-acetamido-4,6-dideoxy-D-galactose <-> dTDP-4-amino-4,6-dideoxy-D-galactose + acetyl-CoA(4-) in the intracellular. TDPFUCACTRANS-RXN.c (EC 2.3.1.-, 2.3.1.210), no gene assigned.
- dTDP-4-amino-4,6-dideoxy-D-galactose + 2-oxoglutarate <-> dTDP-4-dehydro-6-deoxy-alpha-D-glucose + L-glutamate in the intracellular. dTDP-4-amino-4,6-dideoxy-D-galactose:2-oxoglutarate aminotransferase (EC 2.6.1.-, 2.6.1.59), encoded by MetaCyc_GHAA_123_MONOMER.
- H(+) + 2-oxoglutarate + an aminated amine donor <-> L-glutamate + a deaminated amine donor in the intracellular. MNXR62712_i (EC 2.6.1.-), no gene assigned.
- H(+) + an aminated amine donor + vanillin <-> vanillylamine + a deaminated amine donor in the intracellular. MNXR63637_i (EC 2.6.1.-), encoded by MetaCyc_GHAA_123_MONOMER.
- CoA + 3-oxo-5,6-dehydrosuberyl-CoA <-> acetyl-CoA(4-) + 2,3-dehydroadipyl-CoA in the intracellular. MNXR63950_i (EC 2.3.1.16, 2.3.1.n11), encoded by MetaCyc_GHAA_906_MONOMER.
- H2O + 2,3-dehydroadipyl-CoA <-> 3-hydroxyadipyl-CoA in the intracellular. MNXR63951_i (EC 4.2.1.17), encoded by MetaCyc_GHAA_1329_MONOMER.
- H(+) + isobutyryl-CoA + FAD <-> H(+) + FADH2 + methylacrylyl-CoA in the intracellular. MNXR62024_i (EC 1.3.8.-), no gene assigned.
- H2O + methylacrylyl-CoA <-> 3-hydroxy-2-methylpropanoyl-CoA(4-) in the intracellular. MNXR62029_i (EC 4.2.1.17), encoded by MetaCyc_GHAA_1329_MONOMER.
- H(+) + CoA + 3-hydroxy-2-isobutyrate <-> 3-hydroxy-2-methylpropanoyl-CoA(4-) + H2O in the intracellular. 3-Hydroxy-2-methylpropanoyl-CoA hydrolase (EC 3.1.2.4), no gene assigned.
- 2 a biotinylated [BCCP monomer] <-> a biotinylated [BCCP dimer] in the intracellular. MNXR22800_i, no gene assigned.
- H2O + cis-aconitate(3-) <-> D-threo-isocitrate(3-) in the intracellular. MNXR444_i (EC 4.2.1.3), encoded by MetaCyc_GHAA_832_MONOMER or MetaCyc_GHAA_833_MONOMER.
- citrate <-> D-threo-isocitrate(3-) in the intracellular. RXN-14047, encoded by MetaCyc_GHAA_832_MONOMER or MetaCyc_GHAA_833_MONOMER.
- H2O + a RNA-DNA hybrid <-> DNA + a nucleoside monophosphate in the intracellular. MNXR61655_i (EC 3.1.26.4), encoded by MetaCyc_GHAA_699_MONOMER or MetaCyc_GHAA_720_MONOMER.
- DNA <-> DNA + a nucleoside monophosphate in the intracellular. MNXR36846_i (EC 3.1.11.2), encoded by MetaCyc_GHAA_1114_MONOMER.
- DNA + 2,6-diamino-5-formamido-4-hydroxypyrimidine <-> a DNA containing ring-opened 7-methylguanine + H2O in the intracellular. MNXR36914_i (EC 3.2.2.23), encoded by MetaCyc_GHAA_333_MONOMER.
- a polycistronic tRNA precursor <-> a polycistronic tRNA precursor + a tRNA precursor with a 5' extension and a long 3' trailer in the intracellular. MNXR24306_i (EC 3.1.26.12), no gene assigned.
- pyruvate + an electron-transfer-related quinol <-> an electron-transfer-related quinone + (R)-lactate in the intracellular. MNXR49244_i (EC 1.1.5.-), no gene assigned.
- pyruvate + hydroxylamine <-> H2O + pyruvate oxime in the intracellular. MNXR22557_i, no gene assigned.
- 2 H(+) + acetate + L-selenocysteine zwitterion <-> H(+) + O-acetyl-L-serine zwitterion + hydrogen selenide in the intracellular. O3-Acetyl-L-serine acetate-lyase (adding hydrogen sulfide) (EC 2.5.1.47), encoded by MetaCyc_GHAA_1101_MONOMER.
- (5-hydroxyindol-3-yl)acetaldehyde + L-cysteine zwitterion <-> 5-hydroxyindole thiazolidine carboxylate + H2O in the intracellular. MNXR21031_i, no gene assigned.
- H(+) + HSO(3)(-) <-> HSO(3)(-) in the intracellular. MNXR23192_i, no gene assigned.
- (2S)-2-isopropylmalate(2-) <-> (2R,3S)-3-isopropylmalate(2-) in the intracellular. 3-isopropylmalate dehydratase (EC 4.2.1.33), encoded by SAR11G3_00468 or SAR11G3_00469 or MetaCyc_GHAA_477_MONOMER or MetaCyc_GHAA_478_MONOMER.
- a DNA containing 6-O-methylguanine + peptidyl-cysteine <-> DNA (without 6-O-methylguanine) + a protein-S-methyl-L-cysteine in the intracellular. MNXR61487_i (EC 2.1.1.63), encoded by MetaCyc_GHAA_1169_MONOMER.
- cleaved repressor LexA <-> repressor LexA in the intracellular. MNXR19906_i (EC 3.4.21.88), encoded by MetaCyc_GHAA_1068_MONOMER.
- ATP + double-stranded DNA <-> a negatively supercoiled DNA + ADP + phosphate in the intracellular. MNXR61838_i (EC 5.99.1.3), encoded by MetaCyc_GHAA_1191_MONOMER or MetaCyc_GHAA_1282_MONOMER or MetaCyc_GHAA_327_MONOMER or MetaCyc_GHAA_1160_MONOMER.
- a negatively supercoiled DNA <-> a relaxed DNA in the intracellular. MNXR20040_i (EC 5.99.1.2), encoded by MetaCyc_GHAA_1191_MONOMER or MetaCyc_GHAA_1282_MONOMER or MetaCyc_GHAA_1216_MONOMER.
- H2O + 1D-myo-inositol (2) monophosphate <-> myo-inositol + phosphate in the intracellular. MNXR63326_i, no gene assigned.
- H2O + myo-inositol monophosphate <-> myo-inositol + phosphate in the intracellular. MNXR37344_i (EC 3.1.3.25), encoded by MetaCyc_GHAA_1471_MONOMER.
- H2O + 1D-myo-inositol 6-phosphate(2-) <-> myo-inositol + phosphate in the intracellular. MNXR58022_i (EC 3.1.3.25), no gene assigned.
- myo-inositol + phosphate <-> 1D-myo-inositol (5)-monophosphate + H2O in the intracellular. MNXR62244_i (EC 3.1.3.25), no gene assigned.
- a cis-Δ3-decenoyl-[acp] <-> a trans-Δ2-decenoyl-[acp] in the intracellular. MNXR20037_i (EC 5.3.3.14), no gene assigned.
- a peptidoglycan dimer (meso-diaminopimelate containing) + 2 H2O <-> a peptidoglycan with D,D cross-links (meso-diaminopimelate containing) + 2 D-alanine zwitterion + Undecaprenyl diphosphate in the intracellular. MNXR62348_i (EC 3.4.16.4), encoded by MetaCyc_GHAA_1135_MONOMER.
- H(+) + a peptidoglycan with D,D cross-link (E. faecium) + 4 D-alanine zwitterion + Undecaprenyl diphosphate <-> 2 a peptidoglycan dimer (E. faeciums) + 3 H2O in the intracellular. MNXR62358_i (EC 3.4.16.4), encoded by MetaCyc_GHAA_1135_MONOMER.
- H(+) + a peptidoglycan dimer (E. faeciums) + Undecaprenyl diphosphate <-> 2 N-acetylmuramoyl-L-alanyl-D-isoglutaminyl-N-(β-D-asparaginyl)-L-lysyl-D-alanyl-D-alanine-diphosphoundecaprenyl-N-acetylglucosamine in the intracellular. MNXR62357_i (EC 2.4.1.129), encoded by MetaCyc_GHAA_768_MONOMER or MetaCyc_GHAA_1368_MONOMER.
- H(+) + a peptidoglycan with D,D cross-link (S. aureus) + 4 D-alanine zwitterion + Undecaprenyl diphosphate <-> 2 a peptidoglycan dimer (S. aureus) + 3 H2O in the intracellular. MNXR62278_i (EC 3.4.16.4), encoded by MetaCyc_GHAA_1135_MONOMER.
- H(+) + a peptidoglycan dimer (S. aureus) + Undecaprenyl diphosphate <-> 2 undecaprenyldiphospho-N-acetyl-(N-acetylglucosaminyl)muramoyl-L-alanyl-D-isoglutaminyl-(glycyl)5-L-lysyl-D-alanyl-D-alanine in the intracellular. MNXR62347_i (EC 2.4.1.129), encoded by MetaCyc_GHAA_768_MONOMER or MetaCyc_GHAA_1368_MONOMER.
- 4 H2O + 2 a peptidoglycan dimer (mycobacteria) <-> H(+) + a peptidoglycan with D,D cross-links (mycobacteria) + 4 D-alanine zwitterion + ω, mono-trans,octa-cis-decaprenyl diphosphate in the intracellular. MNXR21182_i, encoded by MetaCyc_GHAA_1368_MONOMER.
- H(+) + ω, mono-trans,octa-cis-decaprenyl diphosphate + a peptidoglycan dimer (mycobacteria) <-> 2 N-acetylglucosamine--N-acetylmuramyl-(pentapeptide) pyrophosphoryl-decaprenol in the intracellular. MNXR21372_i (EC 2.4.1.-), encoded by MetaCyc_GHAA_1368_MONOMER.
- 4 H2O + 2 a peptidoglycan dimer (mycobacteria) <-> H(+) + a peptidoglycan with L,D cross-links (mycobacteria) + 4 D-alanine zwitterion + ω, mono-trans,octa-cis-decaprenyl diphosphate in the intracellular. MNXR21181_i, no gene assigned.
- D-alanine zwitterion + a N-acetylglucosamine--N-acetylmuramyl-(tetrapeptide) pyrophosphoryl-undecaprenol <-> a lipid II + H2O in the intracellular. MNXR19851_i (EC 3.4.16.4), encoded by MetaCyc_GHAA_1135_MONOMER.
- undecaprenyldiphosphonato-N-acetyl-(N-acetylglucosaminyl)muramoyl-L-alanyl-gamma-D-glutamyl-L-lysyl-D-alanyl-D-alanine + peptidoglycan <-> peptidoglycan + Undecaprenyl diphosphate in the intracellular. MNXR61525_i (EC 2.4.1.129), encoded by MetaCyc_GHAA_768_MONOMER or MetaCyc_GHAA_1368_MONOMER.
- H(+) + a peptidoglycan dimer (meso-diaminopimelate containing) + Undecaprenyl diphosphate <-> 2 N-acetylmuramoyl-L-alanyl-D-glutamyl-meso-2,6-diaminopimelyl-D-alanyl-D-alanine-diphosphoundecaprenyl-N-acetylglucosamine in the intracellular. MNXR63920_i (EC 2.4.1.129), encoded by MetaCyc_GHAA_768_MONOMER or MetaCyc_GHAA_1368_MONOMER.
- H(+) + a peptidoglycan dimer (tetrapeptide) + Undecaprenyl diphosphate <-> 2 N-acetylmuramoyl-L-alanyl-D-isoglutaminyl-N-(β-D-asparaginyl)-L-lysyl-D-alanine-diphosphoundecaprenyl-N-acetylglucosamine in the intracellular. MNXR62355_i (EC 2.4.1.129), encoded by MetaCyc_GHAA_768_MONOMER or MetaCyc_GHAA_1368_MONOMER.
- H(+) + N(2)-formyl-N(1)-(5-phospho-D-ribosyl)glycinamide(2-) + ADP + phosphate <-> ATP + formate + N(1)-(5-phospho-D-ribosyl)glycinamide(1-) in the intracellular. glycinamide ribonucleotide transformylase (EC 2.1.2.-), no gene assigned.
- H2O + formyl-L-methionyl peptide <-> H(+) + formate + methionyl peptide in the intracellular. Formyl-L-methionyl peptide amidohydrolase (EC 3.5.1.88), encoded by MetaCyc_GHAA_549_MONOMER.
- formate + 4-amino-5-aminomethyl-2-methylpyrimidine <-> formylaminopyrimidine + H2O in the intracellular. MNXR22260_i (EC 3.5.1.-), no gene assigned.
- H2O + GTP <-> H(+) + formate + 7,8-dihydroneopterin 3'-triphosphate(4-) in the intracellular. GTP 7,8-8,9-dihydrolase (EC 3.5.4.16), encoded by MetaCyc_GHAA_853_MONOMER.
- (6S)-5,6,7,8-tetrahydrofolate + N-formylmethionyl-tRNA(fMet) <-> 10-formyltetrahydrofolate(2-) + L-methionyl-tRNA(fMet) in the intracellular. MNXR62026_i (EC 2.1.2.9), encoded by MetaCyc_GHAA_550_MONOMER.
- a (R)-3-hydroxycerotoyl-[acp] <-> a trans-hexacos-2-enoyl-[acp] + H2O in the intracellular. MNXR20822_i (EC 2.3.1.-), no gene assigned.
- a (R)-3-hydroxylignoceroyl-[acp] <-> a trans-tetracos-2-enoyl-[acp] + H2O in the intracellular. MNXR24544_i (EC 2.3.1.-), no gene assigned.
- a (R)-3-hydroxyarachidoyl-[acp] <-> a trans-eicos-2-enoyl-[acp] + H2O in the intracellular. MNXR24494_i (EC 2.3.1.-), no gene assigned.
- S-methyl-5-thio-D-ribulose 1-phosphate(2-) <-> 1-methylthio-xylulose 5-phosphate: C6H11O7PS in the intracellular. RXN-14006, no gene assigned.
- CMP + H2O <-> cytidine + phosphate in the intracellular. RXN-14026, no gene assigned.
- (Z)-but-2-ene-1,2,3-tricarboxylate <-> trans-2-methylaconitate in the intracellular. MNXR23552_i, no gene assigned.
- H(+) + serine zwitterion + phosphate <-> H(+) + O-phosphonatooxyserine(2-) + H2O in the intracellular. MNXR56429_i (EC 3.1.3.3), encoded by MetaCyc_GHAA_864_MONOMER.
- H(+) + ADP + lipid A-core <-> ADP-L-glycero-beta-D-manno-heptose + galactosyl-(glucosyl)3-(heptosyl)3-Kdo2-lipid A-bisphosphate in the intracellular. MNXR37961_i (EC 2.4.-.-), no gene assigned.
- H(+) + UDP + galactosyl-(glucosyl)3-(heptosyl)3-Kdo2-lipid A-bisphosphate <-> UDP-D-glucose(2-) + galactosyl-(glucosyl)2-(heptosyl)3-Kdo2-lipid A-bisphosphate in the intracellular. MNXR63881_i (EC 2.4.1.58), no gene assigned.
- H(+) + UDP + galactosyl-(glucosyl)2-(heptosyl)3-Kdo2-lipid A-bisphosphate <-> UDP-D-glucose(2-) + galactosyl-glucosyl-(heptosyl)3-Kdo2-lipid A-bisphosphate in the intracellular. MNXR63880_i (EC 2.4.1.73), no gene assigned.
- H(+) + UDP + galactosyl-glucosyl-(heptosyl)3-Kdo2-lipid A-bisphosphate <-> UDP-alpha-D-galactose + glucosyl-(heptosyl)3-Kdo2-lipid A-bisphosphate in the intracellular. MNXR63879_i (EC 2.4.1.44), no gene assigned.
- H(+) + ADP + glucosyl-(heptosyl)3-Kdo2-lipid A-bisphosphate <-> ATP + glucosyl-(heptosyl)3-Kdo2-lipid A-phosphate in the intracellular. MNXR37957_i (EC 2.7.1.-), no gene assigned.
- H(+) + ADP + glucosyl-(heptosyl)3-Kdo2-lipid A-phosphate <-> ADP-L-glycero-beta-D-manno-heptose + glucosyl-(heptosyl)2-Kdo2-lipid A-phosphate in the intracellular. MNXR37956_i (EC 2.4.-.-), no gene assigned.
- H(+) + ADP + glucosyl-(heptosyl)2-Kdo2-lipid A-phosphate <-> ATP + glucosyl-(heptosyl)2-Kdo2-lipid A in the intracellular. MNXR37955_i (EC 2.7.1.-), no gene assigned.
- H(+) + UDP + glucosyl-(heptosyl)2-Kdo2-lipid A <-> UDP-D-glucose(2-) + (heptosyl)2-Kdo2-lipid A in the intracellular. MNXR63878_i (EC 2.4.1.-), no gene assigned.
- H(+) + ADP + (heptosyl)2-Kdo2-lipid A <-> ADP-L-glycero-beta-D-manno-heptose + heptosyl-Kdo2-lipid A in the intracellular. MNXR37951_i (EC 2.-.-.-), encoded by MetaCyc_GHAA_924_MONOMER.
- 2 H(+) + ADP-L-glycero-beta-D-manno-heptose + Kdo2-lipid A(6-) <-> ADP + heptosyl-Kdo2-lipid A in the intracellular. MNXR37953_i (EC 2.4.-.-), no gene assigned.
- (6R)-5,10-methenyltetrahydrofolate + ADP + phosphate <-> (6S)-5-formyltetrahydrofolate(2-) + ATP in the intracellular. MNXR2316_i (EC 6.3.3.2), encoded by MetaCyc_GHAA_1462_MONOMER.
- DNA combined with exogenous DNA to form a recombinational junction <-> resolution of recombinational junction formation of two intact strands in the intracellular. MNXR19655_i (EC 3.1.22.4), encoded by MetaCyc_GHAA_1212_MONOMER or MetaCyc_GHAA_1459_MONOMER.
- a 3'-terminal unsaturated sugar + a 5'-phosphopolynucleotide <-> a DNA containing abasic site in the intracellular. MNXR20028_i (EC 4.2.99.18), encoded by MetaCyc_GHAA_441_MONOMER.
- a DNA containing a apyrimidinic site <-> a damaged DNA pyrimidine in the intracellular. MNXR24138_i (EC 4.2.99.18), encoded by MetaCyc_GHAA_441_MONOMER.
- H2O + 1,6-anhydro-N-acetyl-beta-muramate + ATP <-> H(+) + N-acetyl-beta-muramate 6-phosphate + ADP in the intracellular. ATP:1,6-anhydro-N-acetylmuramate 6-phosphotransferase (EC 2.7.1.170), encoded by MetaCyc_GHAA_1364_MONOMER.
- N(6)-acetyl-L-lysine zwitterion + a deacetylated histone <-> an acetylated histone in the intracellular. MNXR19964_i (EC 3.5.1.98), encoded by MetaCyc_GHAA_1337_MONOMER.
- H(+) + ADP + beta-D-fructofuranose 6-phosphate(2-) <-> keto-D-fructose + ATP in the intracellular. MNXR37417_i (EC 2.7.1.4), encoded by MetaCyc_GHAA_439_MONOMER.
- a peptidoglycan polymer <-> a peptidoglycan polymer with GlcNAc end + a peptidoglycan polymer with 1,6-anhydromuropeptide end in the intracellular. MNXR24217_i (EC 3.2.1.-), encoded by MetaCyc_GHAA_1133_MONOMER or MetaCyc_GHAA_1204_MONOMER.
- 2 H2O + acetaldehyde <-> hydrogen peroxide + ethanol in the intracellular. MNXR1047_i (EC 1.11.1.6), encoded by MetaCyc_GHAA_1405_MONOMER.
- ADP + single-stranded DNA + phosphate <-> a supercoiled duplex DNA + ATP in the intracellular. MNXR63871_i, encoded by MetaCyc_GHAA_494_MONOMER or MetaCyc_GHAA_535_MONOMER or MetaCyc_GHAA_789_MONOMER or MetaCyc_GHAA_945_MONOMER or MetaCyc_GHAA_1153_MONOMER.
- 10-formyltetrahydrofolate-4a-carbinolamine: C20H21N7O8 <-> q-10-formyldihydrofolate: C20H19N7O7 + H2O in the intracellular. RXN-13908, encoded by MetaCyc_GHAA_394_MONOMER.
- single-stranded DNA <-> a short RNA Segment in the intracellular. MNXR63873_i (EC 2.7.7.-), encoded by MetaCyc_GHAA_757_MONOMER.
- glycolaldehyde + 2-amino-6-(hydroxymethyl)-7,8-dihydropteridin-4-ol <-> 7,8-dihydromonapterin in the intracellular. MNXR62226_i (EC 4.1.2.25), encoded by MetaCyc_GHAA_746_MONOMER or MetaCyc_GHAA_747_MONOMER.
- H2O + an (S)-2-haloacid <-> (R)-2-hydroxyacid + halide in the intracellular. MNXR61477_i (EC 3.8.1.10, 3.8.1.2), encoded by MetaCyc_GHAA_679_MONOMER or MetaCyc_GHAA_680_MONOMER.
- 2-Hydroxy-2,4-pentadienoate <-> (3Z)-2-oxopent-3-enoate in the intracellular. MNXR63002_i, no gene assigned.
- cyclobutadipyrimidine <-> DNA-Adjacent-Pyrimidines in the intracellular. MNXR61929_i (EC 4.1.99.3), encoded by MetaCyc_GHAA_1105_MONOMER or MetaCyc_GHAA_1106_MONOMER or MetaCyc_GHAA_1338_MONOMER.
- an AP(apurinic or apyrimidinic) site created by glycosylic bond cleavage <-> a damaged DNA (purine or pyrimidine) in the intracellular. MNXR24139_i (EC 3.2.2.23), encoded by MetaCyc_GHAA_333_MONOMER.
- H(+) + 3-isopropenyl-6-oxoheptanoate <-> 7-hydroxy-4-isopropenyl-7-methyloxepan-2-one in the intracellular. MNXR24096_i (EC 1.14.13.105), no gene assigned.
- 2-acylglycerol <-> a monoacylglycerol in the intracellular. MNXR63184_i, no gene assigned.
- H(+) + UDP-N-acetylmuramoyl-L-alanyl-gamma-D-glutamyl-L-lysyl-D-alanyl-D-alanine(3-) + ADP + phosphate <-> ATP + D-alanyl-D-alanine + UDP-N-acetylmuramoyl-L-alanyl-D-gamma-glutamyl-L-lysine(3-) in the intracellular. MNXR26369_i (EC 6.3.2.10), encoded by MetaCyc_GHAA_770_MONOMER or MetaCyc_GHAA_771_MONOMER.
- beta-D-glucose 1-phosphate(2-) <-> alpha-D-glucose 1-phosphate(2-) in the intracellular. MNXR37313_i, no gene assigned.
- a cis-2-enoyl-CoA + H2O <-> a (3R)-3-hydroxyacyl-CoA in the intracellular. MNXR22956_i (EC 4.2.1.17), encoded by MetaCyc_GHAA_1329_MONOMER.
- GlcNAc-1,6-anhMurNAc-L-Ala-γ-D-Glu-DAP-D-Ala + H2O <-> N-acetyl-β-D-glucosamine(anhydrous)-N-acetylmuramate + L-alanyl-gamma-D-glutamyl-meso-diaminopimelate-D-alanine in the intracellular. MNXR24228_i (EC 3.5.1.28), encoded by MetaCyc_GHAA_763_MONOMER.
- N-acetyl-beta-D-glucosamine + 1,6-anhydro-N-acetyl-beta-muramate <-> N-acetyl-β-D-glucosamine(anhydrous)-N-acetylmuramate + H2O in the intracellular. MNXR63890_i (EC 3.2.1.52), encoded by MetaCyc_GHAA_1119_MONOMER.
- H2O + 4-coumaroyl-CoA <-> 3-(4-hydroxyphenyl)-3-hydroxy-propionyl-CoA in the intracellular. MNXR21330_i (EC 4.2.1.17), encoded by MetaCyc_GHAA_1329_MONOMER.
- (S)-4-hydroxymandelate <-> (R)-4-hydroxymandelate in the intracellular. (S)-4-Hydroxymandelate racemase (EC 5.1.2.2), encoded by MetaCyc_GHAA_250_MONOMER.
- H(+) + a dolichyl phosphate + GDP-alpha-D-mannose <-> GDP(2-) + a dolichyl β-D-mannosyl phosphate in the intracellular. MNXR61591_i (EC 2.4.1.83), encoded by MetaCyc_GHAA_1325_MONOMER.
- H2O + dGDP + an oxidized NrdH glutaredoxin-like protein <-> GDP(2-) + a reduced NrdH glutaredoxin-like protein in the intracellular. MNXR63988_i (EC 1.17.4.-), no gene assigned.
- UDP + a reduced NrdH glutaredoxin-like protein <-> H2O + dUDP + an oxidized NrdH glutaredoxin-like protein in the intracellular. MNXR63986_i (EC 1.17.4.-), no gene assigned.
- CDP + an oxidized NrdH glutaredoxin-like protein <-> H2O + dCDP + a reduced NrdH glutaredoxin-like protein in the intracellular. MNXR62119_i (EC 1.17.4.-), no gene assigned.
- H2O + dADP + an oxidized NrdH glutaredoxin-like protein <-> ADP + a reduced NrdH glutaredoxin-like protein in the intracellular. MNXR63987_i (EC 1.17.4.-), no gene assigned.
- H(+) + guanosine 3',5'-bis(diphosphate) + AMP <-> ATP + GDP(2-) in the intracellular. MNXR55552_i (EC 2.7.6.5), encoded by MetaCyc_GHAA_1200_MONOMER.
- D-arabinose 5-phosphate <-> D-ribulose 5-phosphate(2-) in the intracellular. D-arabinose-5-phosphate aldose-ketose-isomerase (EC 5.3.1.13), encoded by MetaCyc_GHAA_608_MONOMER.
- H2O + N-substituted aminoacyl-tRNA <-> an N-substituted amino acid + polynucleotide in the intracellular. MNXR61873_i (EC 3.1.1.29), encoded by MetaCyc_GHAA_733_MONOMER.
- H2O + Asn-tRNA(Asn) <-> 2 H(+) + L-asparagine zwitterion + tRNA(Asn) in the intracellular. MNXR62606_i (EC 3.1.1.29), encoded by MetaCyc_GHAA_733_MONOMER.
- H2O + salicyl-6-hydroxy-2-cyclohexene-on-oyl <-> H(+) + salicyl alcohol + 6-hydroxy-2-cyclohexen-one-carboxylate in the intracellular. MNXR22021_i (EC 3.1.1.1), encoded by MetaCyc_GHAA_522_MONOMER.
- H2O + benzyl-6-hydroxy-2-cyclohexene-on-oyl <-> H(+) + benzyl alcohol + 6-hydroxy-2-cyclohexen-one-carboxylate in the intracellular. MNXR22022_i (EC 3.1.1.1), encoded by MetaCyc_GHAA_522_MONOMER.
- H(+) + dTDP + alpha-D-FucNAc4-(1->4)-beta-D-ManNAcA-(1->4)-D-GlcNAc-undecaprenyl diphosphate <-> beta-D-ManNAcA-(1->4)-alpha-D-GlcNAc-1-diphospho-ditrans,octacis-undecaprenol + dTDP-4-acetamido-4,6-dideoxy-D-galactose in the intracellular. MNXR61951_i (EC 2.4.1.-), no gene assigned.
- H2O + an N-acetyl-D-galactosalaminyl-[glycoprotein] <-> Polysaccharide + N-acetyl-beta-D-galactosamine in the intracellular. MNXR62415_i (EC 3.2.1.52), encoded by MetaCyc_GHAA_1119_MONOMER.
- H2O + beta-D-GlcpNAc-(1->4)-beta-D-GlcpNAc-(1->4)-beta-D-GlcpNAc <-> N-acetyl-D-glucosamine + N,N'-diacetylchitobiose in the intracellular. MNXR62645_i (EC 3.2.1.52), encoded by MetaCyc_GHAA_1119_MONOMER.
- an N-acetyl-β-D-hexosaminide + H2O <-> an N-acetyl-β-D-hexosamine + A in the intracellular. MNXR61712_i (EC 3.2.1.52), encoded by MetaCyc_GHAA_1119_MONOMER.
- peptidylproline (ω = 180) <-> peptidylproline (ω = 0) in the intracellular. MNXR49336_i (EC 5.2.1.8), encoded by MetaCyc_GHAA_1162_MONOMER or MetaCyc_GHAA_1277_MONOMER.
- holocytochrome c <-> an apo c-type cytochrome + heme b in the intracellular. MNXR61979_i (EC 4.4.1.17), encoded by MetaCyc_GHAA_453_MONOMER or MetaCyc_GHAA_455_MONOMER.
- a prolipoprotein + H2O <-> a cleaved lipoprotein signal peptide + lipoprotein in the intracellular. MNXR61799_i (EC 3.4.23.36), encoded by MetaCyc_GHAA_662_MONOMER.
- H2O + phosphatidylglycerophosphate (1-octadecenoyl(9Z), 2-palmitoyl) <-> phosphate + 1-18:1-2-16:0-phosphatidylglycerol in the intracellular. MNXR62919_i (EC 3.1.3.27), no gene assigned.
- glycine + L-tyrosine zwitterion + L-aspartate(1-) + L-lysinium(1+) + L-threonine zwitterion + L-isoleucine zwitterion + L-leucine zwitterion + L-valine zwitterion + L-argininium(1+) + L-asparagine zwitterion + glutamate(1-) + L-glutamine zwitterion + L-proline + L-histidine zwitterion + L-alanine zwitterion + L-serine + L-cysteine zwitterion + L-methionine zwitterion + L-phenylalanine + L-tryptophan zwitterion + AMP + GMP(3-) + CMP + UMP(2-) + dAMP + dGMP(2-) + dCMP(2-) + dTMP + glycogen + ATP -> ADP + phosphate + biomass in the biomass. BIOMASS_REACTION, no gene assigned.